1262932.0 (lanl/friendlyNets): Sulfur metabolism
Organism: Prevotella sp. CAG:604
3 reactions and 5 genes.
The model file names no subsystems; reactions are grouped by the subsystem or pathway that their identifiers have in BiGG, VMH, KEGG or MetaCyc, so a group may be only a fragment of its pathway.

1. adenosine 3',5'-bisphosphate,sulfite:oxidized-thioredoxin oxidoreductase (3'-phosphoadenosine-5'-phosphosulfate -forming) (rxn05239_c0), EC 1.8.4.8
   3-phosphoadenylylsulfate + trdrd -> Adenosine 3-5-bisphosphate + H+ + Sulfite + trdox  (cytosol)
   Genes: CDA57911.1 or CDA54992.1 or CDA54411.1 or CDA53465.1 or CDA58278.1

2. hydrogen-sulfide:NADP+ oxidoreductase (rxn00623_c0), EC 1.8.1.2, 1.8.2.2
   3 H2O + 3 NADP + H2S -> 3 NADPH + 3 H+ + Sulfite  (cytosol)

3. rxn40040_c0
   5 H2O + 8 Cytochrome c3+ + H2S2O3 -> 2 Sulfate + 11 H+ + 8 Cytochrome c2+  (cytosol)

Genes: CDA57911.1, CDA54992.1, CDA54411.1, CDA53465.1, CDA58278.1